Fatty acid metabolism - Edaphobacter sp. 12200R-103
KEGG pathway eda01212
Organism: Edaphobacter sp. 12200R-103 (Prokaryotes > Bacteria > Acidobacteriota > Edaphobacter)
Derived from the reference map by orthology, which does not show that the pathway is active here.
Class: Pathway map

[Fatty acid biosynthesis, elongation (module M00083, complete in this genome)]
1) Acetyl-[acyl-carrier protein] + Malonyl-[acyl-carrier protein] => Acetoacetyl-[acp]. Acetyl-[acyl-carrier protein] + Malonyl-[acyl-carrier protein] <=> Acetoacetyl-[acp] + CO2 + Acyl-carrier protein (R04355, EC 2.3.1.179). Catalysed by 3-oxoacyl-[acyl-carrier-protein] synthase II: fabF (GWR55_14685).
2) Acetoacetyl-[acp] => (3R)-3-Hydroxybutanoyl-[acyl-carrier protein]. (3R)-3-Hydroxybutanoyl-[acyl-carrier protein] + NADP+ <=> Acetoacetyl-[acp] + NADPH + H+ (R04533, EC 1.1.1.100). Catalysed by 3-oxoacyl-[acyl-carrier protein] reductase: GWR55_09160, fabG (GWR55_10290), GWR55_11385, GWR55_11720, GWR55_12710.
3) (3R)-3-Hydroxybutanoyl-[acyl-carrier protein] => But-2-enoyl-[acyl-carrier protein]. (3R)-3-Hydroxybutanoyl-[acyl-carrier protein] <=> But-2-enoyl-[acyl-carrier protein] + H2O (R04428, EC 4.2.1.59). Catalysed by 3-hydroxyacyl-[acyl-carrier-protein] dehydratase: fabZ (GWR55_11730).
4) But-2-enoyl-[acyl-carrier protein] => Butyryl-[acp]. Butyryl-[acp] + NAD+ <=> But-2-enoyl-[acyl-carrier protein] + NADH + H+ (R04429, EC 1.3.1.9). Catalysed by enoyl-[acyl-carrier protein] reductase I: GWR55_00400. Alternatively: Butyryl-[acp] + NADP+ <=> But-2-enoyl-[acyl-carrier protein] + NADPH + H+ (R04430, EC 1.3.1.10). Catalysed by enoyl-[acyl-carrier protein] reductase I: GWR55_00400.
5) Butyryl-[acp] + Malonyl-[acyl-carrier protein] => 3-Oxohexanoyl-[acp]. Butyryl-[acp] + Malonyl-[acyl-carrier protein] <=> 3-Oxohexanoyl-[acp] + CO2 + Acyl-carrier protein (R04952, EC 2.3.1.179). Catalysed by 3-oxoacyl-[acyl-carrier-protein] synthase II: fabF.
6) 3-Oxohexanoyl-[acp] => (3R)-3-Hydroxyhexanoyl-[acyl-carrier protein]. (3R)-3-Hydroxyhexanoyl-[acyl-carrier protein] + NADP+ <=> 3-Oxohexanoyl-[acp] + NADPH + H+ (R04953, EC 1.1.1.100). Catalysed by 3-oxoacyl-[acyl-carrier protein] reductase: GWR55_09160, fabG, GWR55_11385, GWR55_11720, GWR55_12710.
7) (3R)-3-Hydroxyhexanoyl-[acyl-carrier protein] => trans-Hex-2-enoyl-[acp]. (3R)-3-Hydroxyhexanoyl-[acyl-carrier protein] <=> trans-Hex-2-enoyl-[acp] + H2O (R04954, EC 4.2.1.59). Catalysed by 3-hydroxyacyl-[acyl-carrier-protein] dehydratase: fabZ.
8) trans-Hex-2-enoyl-[acp] => Hexanoyl-[acp]. Hexanoyl-[acp] + NAD+ <=> trans-Hex-2-enoyl-[acp] + NADH + H+ (R04955, EC 1.3.1.9). Catalysed by enoyl-[acyl-carrier protein] reductase I: GWR55_00400. Alternatively: Hexanoyl-[acp] + NADP+ <=> trans-Hex-2-enoyl-[acp] + NADPH + H+ (R04956, EC 1.3.1.10). Catalysed by enoyl-[acyl-carrier protein] reductase I: GWR55_00400.
9) Hexanoyl-[acp] + Malonyl-[acyl-carrier protein] => 3-Oxooctanoyl-[acp]. Hexanoyl-[acp] + Malonyl-[acyl-carrier protein] <=> 3-Oxooctanoyl-[acp] + CO2 + Acyl-carrier protein (R04957, EC 2.3.1.179). Catalysed by 3-oxoacyl-[acyl-carrier-protein] synthase II: fabF.
10) 3-Oxooctanoyl-[acp] => (3R)-3-Hydroxyoctanoyl-[acyl-carrier protein]. (3R)-3-Hydroxyoctanoyl-[acyl-carrier protein] + NADP+ <=> 3-Oxooctanoyl-[acp] + NADPH + H+ (R04536, EC 1.1.1.100). Catalysed by 3-oxoacyl-[acyl-carrier protein] reductase: GWR55_09160, fabG, GWR55_11385, GWR55_11720, GWR55_12710.
11) (3R)-3-Hydroxyoctanoyl-[acyl-carrier protein] => trans-Oct-2-enoyl-[acp]. (3R)-3-Hydroxyoctanoyl-[acyl-carrier protein] <=> trans-Oct-2-enoyl-[acp] + H2O (R04537, EC 4.2.1.59). Catalysed by 3-hydroxyacyl-[acyl-carrier-protein] dehydratase: fabZ.
12) trans-Oct-2-enoyl-[acp] => Octanoyl-[acp]. Octanoyl-[acp] + NAD+ <=> trans-Oct-2-enoyl-[acp] + NADH + H+ (R04958, EC 1.3.1.9). Catalysed by enoyl-[acyl-carrier protein] reductase I: GWR55_00400. Alternatively: Octanoyl-[acp] + NADP+ <=> trans-Oct-2-enoyl-[acp] + NADPH + H+ (R04959, EC 1.3.1.10). Catalysed by enoyl-[acyl-carrier protein] reductase I: GWR55_00400.
13) Octanoyl-[acp] + Malonyl-[acyl-carrier protein] => 3-Oxodecanoyl-[acp]. Octanoyl-[acp] + Malonyl-[acyl-carrier protein] <=> 3-Oxodecanoyl-[acp] + CO2 + Acyl-carrier protein (R04960, EC 2.3.1.179). Catalysed by 3-oxoacyl-[acyl-carrier-protein] synthase II: fabF.
14) 3-Oxodecanoyl-[acp] => (3R)-3-Hydroxydecanoyl-[acyl-carrier protein]. (3R)-3-Hydroxydecanoyl-[acyl-carrier protein] + NADP+ <=> 3-Oxodecanoyl-[acp] + NADPH (R04534, EC 1.1.1.100). Catalysed by 3-oxoacyl-[acyl-carrier protein] reductase: GWR55_09160, fabG, GWR55_11385, GWR55_11720, GWR55_12710.
15) (3R)-3-Hydroxydecanoyl-[acyl-carrier protein] => trans-Dec-2-enoyl-[acp]. (3R)-3-Hydroxydecanoyl-[acyl-carrier protein] <=> trans-Dec-2-enoyl-[acp] + H2O (R04535, EC 4.2.1.59). Catalysed by 3-hydroxyacyl-[acyl-carrier-protein] dehydratase: fabZ.
16) trans-Dec-2-enoyl-[acp] => Decanoyl-[acp]. Decanoyl-[acp] + NAD+ <=> trans-Dec-2-enoyl-[acp] + NADH + H+ (R04961, EC 1.3.1.9). Catalysed by enoyl-[acyl-carrier protein] reductase I: GWR55_00400. Alternatively: Decanoyl-[acp] + NADP+ <=> trans-Dec-2-enoyl-[acp] + NADPH + H+ (R04962, EC 1.3.1.10). Catalysed by enoyl-[acyl-carrier protein] reductase I: GWR55_00400.
17) Decanoyl-[acp] + Malonyl-[acyl-carrier protein] => 3-Oxododecanoyl-[acp]. Decanoyl-[acp] + Malonyl-[acyl-carrier protein] <=> 3-Oxododecanoyl-[acp] + CO2 + Acyl-carrier protein (R04963, EC 2.3.1.179). Catalysed by 3-oxoacyl-[acyl-carrier-protein] synthase II: fabF.
18) 3-Oxododecanoyl-[acp] => (3R)-3-Hydroxydodecanoyl-[acyl-carrier protein]. (3R)-3-Hydroxydodecanoyl-[acyl-carrier protein] + NADP+ <=> 3-Oxododecanoyl-[acp] + NADPH + H+ (R04964, EC 1.1.1.100). Catalysed by 3-oxoacyl-[acyl-carrier protein] reductase: GWR55_09160, fabG, GWR55_11385, GWR55_11720, GWR55_12710.
19) (3R)-3-Hydroxydodecanoyl-[acyl-carrier protein] => trans-Dodec-2-enoyl-[acp]. (3R)-3-Hydroxydodecanoyl-[acyl-carrier protein] <=> trans-Dodec-2-enoyl-[acp] + H2O (R04965, EC 4.2.1.59). Catalysed by 3-hydroxyacyl-[acyl-carrier-protein] dehydratase: fabZ.
20) trans-Dodec-2-enoyl-[acp] => Dodecanoyl-[acyl-carrier protein]. Dodecanoyl-[acyl-carrier protein] + NAD+ <=> trans-Dodec-2-enoyl-[acp] + NADH + H+ (R04724, EC 1.3.1.9). Catalysed by enoyl-[acyl-carrier protein] reductase I: GWR55_00400. Alternatively: Dodecanoyl-[acyl-carrier protein] + NADP+ <=> trans-Dodec-2-enoyl-[acp] + NADPH + H+ (R04725, EC 1.3.1.10). Catalysed by enoyl-[acyl-carrier protein] reductase I: GWR55_00400.
21) Dodecanoyl-[acyl-carrier protein] + Malonyl-[acyl-carrier protein] => 3-Oxotetradecanoyl-[acp]. Dodecanoyl-[acyl-carrier protein] + Malonyl-[acyl-carrier protein] <=> 3-Oxotetradecanoyl-[acp] + CO2 + Acyl-carrier protein (R04726, EC 2.3.1.179). Catalysed by 3-oxoacyl-[acyl-carrier-protein] synthase II: fabF.
22) 3-Oxotetradecanoyl-[acp] => (3R)-3-Hydroxytetradecanoyl-[acyl-carrier protein]. (3R)-3-Hydroxytetradecanoyl-[acyl-carrier protein] + NADP+ <=> 3-Oxotetradecanoyl-[acp] + NADPH + H+ (R04566, EC 1.1.1.100). Catalysed by 3-oxoacyl-[acyl-carrier protein] reductase: GWR55_09160, fabG, GWR55_11385, GWR55_11720, GWR55_12710.
23) (3R)-3-Hydroxytetradecanoyl-[acyl-carrier protein] => trans-Tetradec-2-enoyl-[acp]. (3R)-3-Hydroxytetradecanoyl-[acyl-carrier protein] <=> trans-Tetradec-2-enoyl-[acp] + H2O (R04568, EC 4.2.1.59). Catalysed by 3-hydroxyacyl-[acyl-carrier-protein] dehydratase: fabZ.
24) trans-Tetradec-2-enoyl-[acp] => Tetradecanoyl-[acp]. Tetradecanoyl-[acp] + NAD+ <=> trans-Tetradec-2-enoyl-[acp] + NADH + H+ (R04966, EC 1.3.1.9). Catalysed by enoyl-[acyl-carrier protein] reductase I: GWR55_00400. Alternatively: Tetradecanoyl-[acp] + NADP+ <=> trans-Tetradec-2-enoyl-[acp] + NADPH + H+ (R04967, EC 1.3.1.10). Catalysed by enoyl-[acyl-carrier protein] reductase I: GWR55_00400.
25) Tetradecanoyl-[acp] + Malonyl-[acyl-carrier protein] => 3-Oxohexadecanoyl-[acp]. Tetradecanoyl-[acp] + Malonyl-[acyl-carrier protein] <=> 3-Oxohexadecanoyl-[acp] + CO2 + Acyl-carrier protein (R04968, EC 2.3.1.179). Catalysed by 3-oxoacyl-[acyl-carrier-protein] synthase II: fabF.
26) 3-Oxohexadecanoyl-[acp] => (3R)-3-Hydroxypalmitoyl-[acyl-carrier protein]. (3R)-3-Hydroxypalmitoyl-[acyl-carrier protein] + NADP+ <=> 3-Oxohexadecanoyl-[acp] + NADPH + H+ (R04543, EC 1.1.1.100). Catalysed by 3-oxoacyl-[acyl-carrier protein] reductase: GWR55_09160, fabG, GWR55_11385, GWR55_11720, GWR55_12710.
27) (3R)-3-Hydroxypalmitoyl-[acyl-carrier protein] => trans-Hexadec-2-enoyl-[acp]. (3R)-3-Hydroxypalmitoyl-[acyl-carrier protein] <=> trans-Hexadec-2-enoyl-[acp] + H2O (R04544, EC 4.2.1.59). Catalysed by 3-hydroxyacyl-[acyl-carrier-protein] dehydratase: fabZ.
28) trans-Hexadec-2-enoyl-[acp] => Hexadecanoyl-[acp]. Hexadecanoyl-[acp] + NAD+ <=> trans-Hexadec-2-enoyl-[acp] + NADH + H+ (R04969, EC 1.3.1.9). Catalysed by enoyl-[acyl-carrier protein] reductase I: GWR55_00400. Alternatively: Hexadecanoyl-[acp] + NADP+ <=> trans-Hexadec-2-enoyl-[acp] + NADPH + H+ (R04970, EC 1.3.1.10). Catalysed by enoyl-[acyl-carrier protein] reductase I: GWR55_00400.

[Fatty acid biosynthesis, initiation (module M00082, complete in this genome)]
1) Acetyl-CoA => Malonyl-CoA. ATP + Acetyl-CoA + HCO3- <=> ADP + Orthophosphate + Malonyl-CoA (R00742, EC 6.4.1.2). Catalysed by acetyl-CoA carboxylase, biotin carboxylase subunit: accC (GWR55_04715), accC (GWR55_14655); acetyl-CoA carboxylase carboxyl transferase subunit alpha: GWR55_04315; acetyl-CoA carboxylase carboxyl transferase subunit beta: GWR55_14145; acetyl-CoA carboxylase biotin carboxyl carrier protein: accB (GWR55_04720).
2) Malonyl-CoA => Malonyl-[acyl-carrier protein]. Malonyl-CoA + Acyl-carrier protein <=> CoA + Malonyl-[acyl-carrier protein] (R01626, EC 2.3.1.39). Catalysed by [acyl-carrier-protein] S-malonyltransferase: GWR55_15265.
3) From the substrate of step 1: Acetyl-CoA => Acetyl-[acyl-carrier protein]. Reaction R01624. No gene is listed for this step.
4) Acetyl-[acyl-carrier protein] + Malonyl-[acyl-carrier protein] => Acetoacetyl-[acp]. Reaction R04355 (fabF), as in step 1 of module M00083.
- Alternative to steps 3-4: Acetyl-CoA + Malonyl-[acyl-carrier protein] => Acetoacetyl-[acp]. Acetyl-CoA + Malonyl-[acyl-carrier protein] <=> Acetoacetyl-[acp] + CoA + CO2 (R10707, EC 2.3.1.180). Catalysed by 3-oxoacyl-[acyl-carrier-protein] synthase III: GWR55_09035.

[Further reactions]
- (S)-3-Hydroxyhexadecanoyl-CoA <=> 3-Oxopalmitoyl-CoA. (S)-3-Hydroxyhexadecanoyl-CoA + NAD+ <=> 3-Oxopalmitoyl-CoA + NADH + H+ (R04737, EC 1.1.1.35). Catalysed by 3-hydroxyacyl-CoA dehydrogenase: GWR55_05845.
- 3-Oxopalmitoyl-CoA <=> Tetradecanoyl-CoA + Acetyl-CoA. Tetradecanoyl-CoA + Acetyl-CoA <=> CoA + 3-Oxopalmitoyl-CoA (R03991, EC 2.3.1.16). Catalysed by acetyl-CoA acyltransferase: GWR55_05840.
- (S)-3-Hydroxytetradecanoyl-CoA <=> 3-Oxotetradecanoyl-CoA. (S)-3-Hydroxytetradecanoyl-CoA + NAD+ <=> 3-Oxotetradecanoyl-CoA + NADH (R04739, EC 1.1.1.35). Catalysed by 3-hydroxyacyl-CoA dehydrogenase: GWR55_05845.
- 3-Oxotetradecanoyl-CoA <=> Lauroyl-CoA + Acetyl-CoA. Lauroyl-CoA + Acetyl-CoA <=> CoA + 3-Oxotetradecanoyl-CoA (R03858, EC 2.3.1.16). Catalysed by acetyl-CoA acyltransferase: GWR55_05840.
- (S)-3-Hydroxydodecanoyl-CoA <=> 3-Oxododecanoyl-CoA. (S)-3-Hydroxydodecanoyl-CoA + NAD+ <=> 3-Oxododecanoyl-CoA + NADH + H+ (R04741, EC 1.1.1.35). Catalysed by 3-hydroxyacyl-CoA dehydrogenase: GWR55_05845.
- 3-Oxododecanoyl-CoA <=> Decanoyl-CoA + Acetyl-CoA. Decanoyl-CoA + Acetyl-CoA <=> CoA + 3-Oxododecanoyl-CoA (R04742, EC 2.3.1.16). Catalysed by acetyl-CoA acyltransferase: GWR55_05840.
- (S)-Hydroxydecanoyl-CoA <=> 3-Oxodecanoyl-CoA. (S)-Hydroxydecanoyl-CoA + NAD+ <=> 3-Oxodecanoyl-CoA + NADH + H+ (R04743, EC 1.1.1.35). Catalysed by 3-hydroxyacyl-CoA dehydrogenase: GWR55_05845.
- 3-Oxodecanoyl-CoA <=> Octanoyl-CoA + Acetyl-CoA. Octanoyl-CoA + Acetyl-CoA <=> CoA + 3-Oxodecanoyl-CoA (R03778, EC 2.3.1.16). Catalysed by acetyl-CoA acyltransferase: GWR55_05840.
- (S)-3-Hydroxyoctanoyl-CoA <=> 3-Oxooctanoyl-CoA. (S)-3-Hydroxyoctanoyl-CoA + NAD+ <=> 3-Oxooctanoyl-CoA + NADH + H+ (R04745, EC 1.1.1.35). Catalysed by 3-hydroxyacyl-CoA dehydrogenase: GWR55_05845.
- 3-Oxooctanoyl-CoA <=> Hexanoyl-CoA + Acetyl-CoA. Hexanoyl-CoA + Acetyl-CoA <=> CoA + 3-Oxooctanoyl-CoA (R04747, EC 2.3.1.16). Catalysed by acetyl-CoA acyltransferase: GWR55_05840.
- (S)-Hydroxyhexanoyl-CoA <=> 3-Oxohexanoyl-CoA. (S)-Hydroxyhexanoyl-CoA + NAD+ <=> 3-Oxohexanoyl-CoA + NADH + H+ (R04748, EC 1.1.1.35). Catalysed by 3-hydroxyacyl-CoA dehydrogenase: GWR55_05845.
- 3-Oxohexanoyl-CoA <=> Butanoyl-CoA + Acetyl-CoA. Acetyl-CoA + Butanoyl-CoA <=> CoA + 3-Oxohexanoyl-CoA (R01177, EC 2.3.1.16, 2.3.1.9). Catalysed by acetyl-CoA C-acetyltransferase: GWR55_09185; acetyl-CoA acyltransferase: GWR55_05840.
- (S)-3-Hydroxybutanoyl-CoA <=> Acetoacetyl-CoA. (S)-3-Hydroxybutanoyl-CoA + NAD+ <=> Acetoacetyl-CoA + NADH + H+ (R01975, EC 1.1.1.35). Catalysed by 3-hydroxyacyl-CoA dehydrogenase: GWR55_05845.
- Acetoacetyl-CoA <=> Acetyl-CoA. 2 Acetyl-CoA <=> CoA + Acetoacetyl-CoA (R00238, EC 2.3.1.16, 2.3.1.9). Catalysed by acetyl-CoA C-acetyltransferase: GWR55_09185; acetyl-CoA acyltransferase: GWR55_05840.
- Hexadecanoic acid => Palmitoyl-CoA. ATP + Hexadecanoic acid + CoA <=> AMP + Palmitoyl-CoA + Diphosphate (R01280, EC 6.2.1.3). Catalysed by long-chain-fatty-acid---CoA ligase: GWR55_04490, GWR55_04760.
- Hexadecanoyl-[acp] => 3-Oxostearoyl-[acp]. Hexadecanoyl-[acp] + Malonyl-[acyl-carrier protein] <=> 3-Oxostearoyl-[acp] + Acyl-carrier protein + CO2 (R07762, EC 2.3.1.179). Catalysed by 3-oxoacyl-[acyl-carrier-protein] synthase II: fabF.
- 3-Oxostearoyl-[acp] => (3R)-3-Hydroxyoctadecanoyl-[acyl-carrier protein]. 3-Oxostearoyl-[acp] + NADPH + H+ <=> (3R)-3-Hydroxyoctadecanoyl-[acyl-carrier protein] + NADP+ (R07763, EC 1.1.1.100). Catalysed by 3-oxoacyl-[acyl-carrier protein] reductase: GWR55_09160, fabG, GWR55_11385, GWR55_11720, GWR55_12710.
- (3R)-3-Hydroxyoctadecanoyl-[acyl-carrier protein] => (2E)-Octadecenoyl-[acp]. (3R)-3-Hydroxyoctadecanoyl-[acyl-carrier protein] <=> (2E)-Octadecenoyl-[acp] + H2O (R07764, EC 2.3.1.-, 4.2.1.-). Catalysed by 3-hydroxyacyl-[acyl-carrier-protein] dehydratase: fabZ.
- (2E)-Octadecenoyl-[acp] => Octadecanoyl-[acyl-carrier protein]. (2E)-Octadecenoyl-[acp] + NADH + H+ <=> Octadecanoyl-[acyl-carrier protein] + NAD+ (R07765, EC 1.3.1.9). Catalysed by enoyl-[acyl-carrier protein] reductase I: GWR55_00400.

[Modules complete in this genome]
- beta-Oxidation, acyl-CoA synthesis (M00086)
- Fatty acid biosynthesis, initiation (M00082)
- Fatty acid biosynthesis, elongation (M00083)
